Pathway: Fatty acid biosynthesis - Acidithiobacillus caldus SM-1
KEGG pathway acu00061
Organism: Acidithiobacillus caldus SM-1 (Prokaryotes > Bacteria > other Pseudomonadota > Acidithiobacillus)
Genes are placed on KEGG's reference pathway by orthology. The organism may not use every step.
Class: Metabolism > Lipid metabolism

[Fatty acid biosynthesis, elongation (module M00083, complete in this genome)]
(1) Acetyl-[acyl-carrier protein] + Malonyl-[acyl-carrier protein] => Acetoacetyl-[acp]. Acetyl-[acyl-carrier protein] + Malonyl-[acyl-carrier protein] <=> Acetoacetyl-[acp] + CO2 + Acyl-carrier protein (R04355, EC 2.3.1.179). Catalysed by 3-oxoacyl-[acyl-carrier-protein] synthase II: Atc_1018.
(2) Acetoacetyl-[acp] <=> (3R)-3-Hydroxybutanoyl-[acyl-carrier protein]. (3R)-3-Hydroxybutanoyl-[acyl-carrier protein] + NADP+ <=> Acetoacetyl-[acp] + NADPH + H+ (R04533, EC 1.1.1.100). Catalysed by 3-oxoacyl-[acyl-carrier protein] reductase: Atc_1016.
(3) (3R)-3-Hydroxybutanoyl-[acyl-carrier protein] <=> But-2-enoyl-[acyl-carrier protein]. (3R)-3-Hydroxybutanoyl-[acyl-carrier protein] <=> But-2-enoyl-[acyl-carrier protein] + H2O (R04428, EC 4.2.1.59). Catalysed by 3-hydroxyacyl-[acyl-carrier-protein] dehydratase: Atc_0852.
(4) But-2-enoyl-[acyl-carrier protein] <=> Butyryl-[acp]. Butyryl-[acp] + NAD+ <=> But-2-enoyl-[acyl-carrier protein] + NADH + H+ (R04429, EC 1.3.1.9). Catalysed by enoyl-[acyl-carrier protein] reductase I: Atc_2445. Alternatively: Butyryl-[acp] + NADP+ <=> But-2-enoyl-[acyl-carrier protein] + NADPH + H+ (R04430, EC 1.3.1.10). Catalysed by enoyl-[acyl-carrier protein] reductase I: Atc_2445.
(5) Butyryl-[acp] + Malonyl-[acyl-carrier protein] => 3-Oxohexanoyl-[acp]. Butyryl-[acp] + Malonyl-[acyl-carrier protein] <=> 3-Oxohexanoyl-[acp] + CO2 + Acyl-carrier protein (R04952, EC 2.3.1.179). Catalysed by 3-oxoacyl-[acyl-carrier-protein] synthase II: Atc_1018.
(6) 3-Oxohexanoyl-[acp] <=> (3R)-3-Hydroxyhexanoyl-[acyl-carrier protein]. (3R)-3-Hydroxyhexanoyl-[acyl-carrier protein] + NADP+ <=> 3-Oxohexanoyl-[acp] + NADPH + H+ (R04953, EC 1.1.1.100). Catalysed by 3-oxoacyl-[acyl-carrier protein] reductase: Atc_1016.
(7) (3R)-3-Hydroxyhexanoyl-[acyl-carrier protein] <=> trans-Hex-2-enoyl-[acp]. (3R)-3-Hydroxyhexanoyl-[acyl-carrier protein] <=> trans-Hex-2-enoyl-[acp] + H2O (R04954, EC 4.2.1.59). Catalysed by 3-hydroxyacyl-[acyl-carrier-protein] dehydratase: Atc_0852.
(8) trans-Hex-2-enoyl-[acp] <=> Hexanoyl-[acp]. Hexanoyl-[acp] + NAD+ <=> trans-Hex-2-enoyl-[acp] + NADH + H+ (R04955, EC 1.3.1.9). Catalysed by enoyl-[acyl-carrier protein] reductase I: Atc_2445. Alternatively: Hexanoyl-[acp] + NADP+ <=> trans-Hex-2-enoyl-[acp] + NADPH + H+ (R04956, EC 1.3.1.10). Catalysed by enoyl-[acyl-carrier protein] reductase I: Atc_2445.
(9) Hexanoyl-[acp] + Malonyl-[acyl-carrier protein] => 3-Oxooctanoyl-[acp]. Hexanoyl-[acp] + Malonyl-[acyl-carrier protein] <=> 3-Oxooctanoyl-[acp] + CO2 + Acyl-carrier protein (R04957, EC 2.3.1.179). Catalysed by 3-oxoacyl-[acyl-carrier-protein] synthase II: Atc_1018.
(10) 3-Oxooctanoyl-[acp] <=> (3R)-3-Hydroxyoctanoyl-[acyl-carrier protein]. (3R)-3-Hydroxyoctanoyl-[acyl-carrier protein] + NADP+ <=> 3-Oxooctanoyl-[acp] + NADPH + H+ (R04536, EC 1.1.1.100). Catalysed by 3-oxoacyl-[acyl-carrier protein] reductase: Atc_1016.
(11) (3R)-3-Hydroxyoctanoyl-[acyl-carrier protein] <=> trans-Oct-2-enoyl-[acp]. (3R)-3-Hydroxyoctanoyl-[acyl-carrier protein] <=> trans-Oct-2-enoyl-[acp] + H2O (R04537, EC 4.2.1.59). Catalysed by 3-hydroxyacyl-[acyl-carrier-protein] dehydratase: Atc_0852.
(12) trans-Oct-2-enoyl-[acp] <=> Octanoyl-[acp]. Octanoyl-[acp] + NAD+ <=> trans-Oct-2-enoyl-[acp] + NADH + H+ (R04958, EC 1.3.1.9). Catalysed by enoyl-[acyl-carrier protein] reductase I: Atc_2445. Alternatively: Octanoyl-[acp] + NADP+ <=> trans-Oct-2-enoyl-[acp] + NADPH + H+ (R04959, EC 1.3.1.10). Catalysed by enoyl-[acyl-carrier protein] reductase I: Atc_2445.
(13) Octanoyl-[acp] + Malonyl-[acyl-carrier protein] => 3-Oxodecanoyl-[acp]. Octanoyl-[acp] + Malonyl-[acyl-carrier protein] <=> 3-Oxodecanoyl-[acp] + CO2 + Acyl-carrier protein (R04960, EC 2.3.1.179). Catalysed by 3-oxoacyl-[acyl-carrier-protein] synthase II: Atc_1018.
(14) 3-Oxodecanoyl-[acp] <=> (3R)-3-Hydroxydecanoyl-[acyl-carrier protein]. (3R)-3-Hydroxydecanoyl-[acyl-carrier protein] + NADP+ <=> 3-Oxodecanoyl-[acp] + NADPH (R04534, EC 1.1.1.100). Catalysed by 3-oxoacyl-[acyl-carrier protein] reductase: Atc_1016.
(15) (3R)-3-Hydroxydecanoyl-[acyl-carrier protein] <=> trans-Dec-2-enoyl-[acp]. (3R)-3-Hydroxydecanoyl-[acyl-carrier protein] <=> trans-Dec-2-enoyl-[acp] + H2O (R04535, EC 4.2.1.59). Catalysed by 3-hydroxyacyl-[acyl-carrier-protein] dehydratase: Atc_0852.
(16) trans-Dec-2-enoyl-[acp] <=> Decanoyl-[acp]. Decanoyl-[acp] + NAD+ <=> trans-Dec-2-enoyl-[acp] + NADH + H+ (R04961, EC 1.3.1.9). Catalysed by enoyl-[acyl-carrier protein] reductase I: Atc_2445. Alternatively: Decanoyl-[acp] + NADP+ <=> trans-Dec-2-enoyl-[acp] + NADPH + H+ (R04962, EC 1.3.1.10). Catalysed by enoyl-[acyl-carrier protein] reductase I: Atc_2445.
(17) Decanoyl-[acp] + Malonyl-[acyl-carrier protein] => 3-Oxododecanoyl-[acp]. Decanoyl-[acp] + Malonyl-[acyl-carrier protein] <=> 3-Oxododecanoyl-[acp] + CO2 + Acyl-carrier protein (R04963, EC 2.3.1.179). Catalysed by 3-oxoacyl-[acyl-carrier-protein] synthase II: Atc_1018.
(18) 3-Oxododecanoyl-[acp] <=> (3R)-3-Hydroxydodecanoyl-[acyl-carrier protein]. (3R)-3-Hydroxydodecanoyl-[acyl-carrier protein] + NADP+ <=> 3-Oxododecanoyl-[acp] + NADPH + H+ (R04964, EC 1.1.1.100). Catalysed by 3-oxoacyl-[acyl-carrier protein] reductase: Atc_1016.
(19) (3R)-3-Hydroxydodecanoyl-[acyl-carrier protein] <=> trans-Dodec-2-enoyl-[acp]. (3R)-3-Hydroxydodecanoyl-[acyl-carrier protein] <=> trans-Dodec-2-enoyl-[acp] + H2O (R04965, EC 4.2.1.59). Catalysed by 3-hydroxyacyl-[acyl-carrier-protein] dehydratase: Atc_0852.
(20) trans-Dodec-2-enoyl-[acp] <=> Dodecanoyl-[acyl-carrier protein]. Dodecanoyl-[acyl-carrier protein] + NAD+ <=> trans-Dodec-2-enoyl-[acp] + NADH + H+ (R04724, EC 1.3.1.9). Catalysed by enoyl-[acyl-carrier protein] reductase I: Atc_2445. Alternatively: Dodecanoyl-[acyl-carrier protein] + NADP+ <=> trans-Dodec-2-enoyl-[acp] + NADPH + H+ (R04725, EC 1.3.1.10). Catalysed by enoyl-[acyl-carrier protein] reductase I: Atc_2445.
(21) Dodecanoyl-[acyl-carrier protein] + Malonyl-[acyl-carrier protein] => 3-Oxotetradecanoyl-[acp]. Dodecanoyl-[acyl-carrier protein] + Malonyl-[acyl-carrier protein] <=> 3-Oxotetradecanoyl-[acp] + CO2 + Acyl-carrier protein (R04726, EC 2.3.1.179). Catalysed by 3-oxoacyl-[acyl-carrier-protein] synthase II: Atc_1018.
(22) 3-Oxotetradecanoyl-[acp] <=> (3R)-3-Hydroxytetradecanoyl-[acyl-carrier protein]. (3R)-3-Hydroxytetradecanoyl-[acyl-carrier protein] + NADP+ <=> 3-Oxotetradecanoyl-[acp] + NADPH + H+ (R04566, EC 1.1.1.100). Catalysed by 3-oxoacyl-[acyl-carrier protein] reductase: Atc_1016.
(23) (3R)-3-Hydroxytetradecanoyl-[acyl-carrier protein] <=> trans-Tetradec-2-enoyl-[acp]. (3R)-3-Hydroxytetradecanoyl-[acyl-carrier protein] <=> trans-Tetradec-2-enoyl-[acp] + H2O (R04568, EC 4.2.1.59). Catalysed by 3-hydroxyacyl-[acyl-carrier-protein] dehydratase: Atc_0852.
(24) trans-Tetradec-2-enoyl-[acp] <=> Tetradecanoyl-[acp]. Tetradecanoyl-[acp] + NAD+ <=> trans-Tetradec-2-enoyl-[acp] + NADH + H+ (R04966, EC 1.3.1.9). Catalysed by enoyl-[acyl-carrier protein] reductase I: Atc_2445. Alternatively: Tetradecanoyl-[acp] + NADP+ <=> trans-Tetradec-2-enoyl-[acp] + NADPH + H+ (R04967, EC 1.3.1.10). Catalysed by enoyl-[acyl-carrier protein] reductase I: Atc_2445.
(25) Tetradecanoyl-[acp] + Malonyl-[acyl-carrier protein] => 3-Oxohexadecanoyl-[acp]. Tetradecanoyl-[acp] + Malonyl-[acyl-carrier protein] <=> 3-Oxohexadecanoyl-[acp] + CO2 + Acyl-carrier protein (R04968, EC 2.3.1.179). Catalysed by 3-oxoacyl-[acyl-carrier-protein] synthase II: Atc_1018.
(26) 3-Oxohexadecanoyl-[acp] <=> (3R)-3-Hydroxypalmitoyl-[acyl-carrier protein]. (3R)-3-Hydroxypalmitoyl-[acyl-carrier protein] + NADP+ <=> 3-Oxohexadecanoyl-[acp] + NADPH + H+ (R04543, EC 1.1.1.100). Catalysed by 3-oxoacyl-[acyl-carrier protein] reductase: Atc_1016.
(27) (3R)-3-Hydroxypalmitoyl-[acyl-carrier protein] <=> trans-Hexadec-2-enoyl-[acp]. (3R)-3-Hydroxypalmitoyl-[acyl-carrier protein] <=> trans-Hexadec-2-enoyl-[acp] + H2O (R04544, EC 4.2.1.59). Catalysed by 3-hydroxyacyl-[acyl-carrier-protein] dehydratase: Atc_0852.
(28) trans-Hexadec-2-enoyl-[acp] <=> Hexadecanoyl-[acp]. Hexadecanoyl-[acp] + NAD+ <=> trans-Hexadec-2-enoyl-[acp] + NADH + H+ (R04969, EC 1.3.1.9). Catalysed by enoyl-[acyl-carrier protein] reductase I: Atc_2445. Alternatively: Hexadecanoyl-[acp] + NADP+ <=> trans-Hexadec-2-enoyl-[acp] + NADPH + H+ (R04970, EC 1.3.1.10). Catalysed by enoyl-[acyl-carrier protein] reductase I: Atc_2445.

[Fatty acid biosynthesis, initiation (module M00082, complete in this genome)]
(1) Acetyl-CoA <=> Malonyl-CoA. ATP + Acetyl-CoA + HCO3- <=> ADP + Orthophosphate + Malonyl-CoA (R00742, EC 6.4.1.2). Catalysed by acetyl-CoA carboxylase, biotin carboxylase subunit: Atc_2872; acetyl-CoA carboxylase carboxyl transferase subunit alpha: Atc_0859; acetyl-CoA carboxylase carboxyl transferase subunit beta: Atc_2170; acetyl-CoA carboxylase biotin carboxyl carrier protein: Atc_2873.
(2) Malonyl-CoA => Malonyl-[acyl-carrier protein]. Malonyl-CoA + Acyl-carrier protein <=> CoA + Malonyl-[acyl-carrier protein] (R01626, EC 2.3.1.39). Catalysed by [acyl-carrier-protein] S-malonyltransferase: Atc_1015.
(3) From the substrate of step 1: Acetyl-CoA => Acetyl-[acyl-carrier protein]. Reaction R01624. No gene is listed for this step.
(4) Acetyl-[acyl-carrier protein] + Malonyl-[acyl-carrier protein] => Acetoacetyl-[acp]. Reaction R04355 (Atc_1018), as in step 1 of module M00083.
- Alternative to steps 3-4: Acetyl-CoA + Malonyl-[acyl-carrier protein] => Acetoacetyl-[acp]. Acetyl-CoA + Malonyl-[acyl-carrier protein] <=> Acetoacetyl-[acp] + CoA + CO2 (R10707, EC 2.3.1.180). Catalysed by 3-oxoacyl-[acyl-carrier-protein] synthase III: Atc_1014.

[Further reactions]
- Hexadecanoic acid => Palmitoyl-CoA. ATP + Hexadecanoic acid + CoA <=> AMP + Palmitoyl-CoA + Diphosphate (R01280, EC 6.2.1.3). Catalysed by long-chain-fatty-acid---CoA ligase: Atc_2648.
- Acyl-[acyl-carrier protein] + Malonyl-[acyl-carrier protein] => 3-Oxoacyl-[acyl-carrier protein]. Acyl-[acyl-carrier protein] + Malonyl-[acyl-carrier protein] <=> 3-Oxoacyl-[acyl-carrier protein] + CO2 + Acyl-carrier protein (R02768, EC 2.3.1.179). Catalysed by 3-oxoacyl-[acyl-carrier-protein] synthase II: Atc_1018.
- 3-Oxoacyl-[acyl-carrier protein] <=> (3R)-3-Hydroxyacyl-[acyl-carrier protein]. (3R)-3-Hydroxyacyl-[acyl-carrier protein] + NADP+ <=> 3-Oxoacyl-[acyl-carrier protein] + NADPH + H+ (R02767, EC 1.1.1.100). Catalysed by 3-oxoacyl-[acyl-carrier protein] reductase: Atc_1016.
- (3R)-3-Hydroxyacyl-[acyl-carrier protein] <=> trans-2,3-Dehydroacyl-[acyl-carrier protein]. (3R)-3-Hydroxyacyl-[acyl-carrier protein] <=> trans-2,3-Dehydroacyl-[acyl-carrier protein] + H2O (R10208, EC 4.2.1.59). Catalysed by 3-hydroxyacyl-[acyl-carrier-protein] dehydratase: Atc_0852.
- trans-2,3-Dehydroacyl-[acyl-carrier protein] <=> Acyl-[acyl-carrier protein]. Acyl-[acyl-carrier protein] + NAD+ <=> trans-2,3-Dehydroacyl-[acyl-carrier protein] + NADH + H+ (R01403, EC 1.3.1.9). Catalysed by enoyl-[acyl-carrier protein] reductase I: Atc_2445.
- trans-2,3-Dehydroacyl-[acyl-carrier protein] <=> Acyl-[acyl-carrier protein]. Acyl-[acyl-carrier protein] + NADP+ <=> trans-2,3-Dehydroacyl-[acyl-carrier protein] + NADPH + H+ (R01404, EC 1.3.1.10). Catalysed by enoyl-[acyl-carrier protein] reductase I: Atc_2445.
- Hexadecanoyl-[acp] + Malonyl-[acyl-carrier protein] => 3-Oxostearoyl-[acp]. Hexadecanoyl-[acp] + Malonyl-[acyl-carrier protein] <=> 3-Oxostearoyl-[acp] + Acyl-carrier protein + CO2 (R07762, EC 2.3.1.179). Catalysed by 3-oxoacyl-[acyl-carrier-protein] synthase II: Atc_1018.
- 3-Oxostearoyl-[acp] <=> (3R)-3-Hydroxyoctadecanoyl-[acyl-carrier protein]. 3-Oxostearoyl-[acp] + NADPH + H+ <=> (3R)-3-Hydroxyoctadecanoyl-[acyl-carrier protein] + NADP+ (R07763, EC 1.1.1.100). Catalysed by 3-oxoacyl-[acyl-carrier protein] reductase: Atc_1016.
- (3R)-3-Hydroxyoctadecanoyl-[acyl-carrier protein] <=> (2E)-Octadecenoyl-[acp]. (3R)-3-Hydroxyoctadecanoyl-[acyl-carrier protein] <=> (2E)-Octadecenoyl-[acp] + H2O (R07764, EC 2.3.1.-, 4.2.1.-). Catalysed by 3-hydroxyacyl-[acyl-carrier-protein] dehydratase: Atc_0852.
- (2E)-Octadecenoyl-[acp] <=> Octadecanoyl-[acyl-carrier protein]. (2E)-Octadecenoyl-[acp] + NADH + H+ <=> Octadecanoyl-[acyl-carrier protein] + NAD+ (R07765, EC 1.3.1.9). Catalysed by enoyl-[acyl-carrier protein] reductase I: Atc_2445.
- Long-chain fatty acid => Long-chain acyl-CoA. ATP + Long-chain fatty acid + CoA <=> AMP + Diphosphate + Long-chain acyl-CoA (R00390, EC 6.2.1.3). Catalysed by long-chain-fatty-acid---CoA ligase: Atc_2648.

[Modules complete in this genome]
- beta-Oxidation, acyl-CoA synthesis (M00086)
- Fatty acid biosynthesis, initiation (M00082)
- Fatty acid biosynthesis, elongation (M00083)
